One subsystem of 1639.993 (emmamglass/PATHGENN), a genome-scale metabolic model of Listeria monocytogenes: 11 reactions and 16 genes.
The model file names no subsystems; reactions are grouped by the subsystem or pathway that their identifiers have in BiGG, VMH, KEGG or MetaCyc, so a group may be only a fragment of its pathway.
Identifiers like lmoc:LMOSLCC5850_0389 are KEGG genes, often of other species, which seem to stand in for this genome's matching genes.

reaction | equation | compartment | EC | gene rule | PMID
3D-(3,5/4)-Trihydroxycyclohexane-1,2-Dione Acylhydrolase (Decyclizing) | 5-Deoxy glucuronic acid + H+ -> DKDI + H2O | cytosol | 3.7.1.-, 3.7.1.22 | lmoc:LMOSLCC5850_0389 | -
scyllo-inositol:NADP+ oxidoreductase | scyllo-Inositol + NADP <-> 2-Inosose + NADPH + H+ | cytosol | 1.1.1.-, 1.1.1.371 | lmt:LMRG_01673 or bco:Bcell_0482 or chit:FW415_06790 or liv:LIV_1702 | -
Scyllo-Inositol:Nad+ Oxidoreductase | scyllo-Inositol + NAD <-> NADH + H+ + 2-Inosose | cytosol | 1.1.1.-, 1.1.1.370 | bkw:BkAM31D_22510 | -
2,4,6/3,5-Pentahydroxycyclohexanone hydro-lyase | 2-Inosose -> DKDI + H2O | cytosol | 4.2.1.44 | gse:GT50_18755 or aalg:AREALGSMS7_04003 or eav:EH197_20120 | -
2,4,6/3,5-pentahydroxycyclohexanone 2-isomerase | (2R,3R,4S,5S,6R)-2,3,4,5,6-pentahydroxycyclohexanone <-> 2-Inosose | cytosol | 5.3.99.-, 5.3.99.11 | bami:KSO_000740 | -
1D-myo-Inositol 1-phosphate phosphohydrolase | Inositol 1-phosphate + H2O -> L-Inositol + Phosphate | cytosol | 3.1.3.25 | lmt:LMRG_00528 or eat:EAT1b_2794 | -
1D-myo-Inositol 4-phosphate phosphohydrolase | Inositol 4-phosphate + H2O -> Phosphate + L-Inositol | cytosol | 3.1.3.25 | lmt:LMRG_00528 or eat:EAT1b_2794 | -
5-Deoxy-Glucuranate Isomerase | 5-Deoxy glucuronic acid <-> DKH | cytosol | 5.3.1.- | lmt:LMRG_00077 | -
ATP:5-dehydro-2-deoxy-D-gluconate 6-phosphotransferase | 5-Dehydro-2-deoxy-D-gluconate + ATP <-> ADP + H+ + DKHP | cytosol | 2.7.1.92 | lmt:LMRG_00078 | -
2-Deoxy-5-Keto-D-Gluconic Acid 6-Phosphate Dihydroxyacetone Phosphate-Lyase | DKHP <-> Glycerone-phosphate + 3-Oxopropanoate | cytosol | 4.1.2.29 | lmo:lmo2556 | -
D-Chiro-Inositol:Nad+ Oxidoreductase | (+)-chiro-inositol + NAD <-> (2R,3R,4S,5S,6R)-2,3,4,5,6-pentahydroxycyclohexanone + NADH + H+ | cytosol | 1.1.1.18, 1.1.1.369 | rbz:B9057_15570 | -

Genes: lmoc:LMOSLCC5850_0389, lmt:LMRG_01673, bco:Bcell_0482, chit:FW415_06790, liv:LIV_1702, bkw:BkAM31D_22510, lmt:LMRG_00528, eat:EAT1b_2794, gse:GT50_18755, aalg:AREALGSMS7_04003, eav:EH197_20120, lmt:LMRG_00077, lmo:lmo2556, lmt:LMRG_00078, bami:KSO_000740, rbz:B9057_15570

Subsystem: Inositol phosphate metabolism